1307.4627 (emmamglass/PATHGENN): Glucosinolate biosynthesis
Organism: Streptococcus suis
6 reactions and 1 gene.
The model file names no subsystems; reactions are grouped by the subsystem or pathway that their identifiers have in BiGG, VMH, KEGG or MetaCyc, so a group may be only a fragment of its pathway.
Gene identifiers with a prefix, such as ssui:T15_2020, appear to be sequence matches in KEGG and can belong to other species.

reaction | equation | compartment | EC | gene rule | PMID
rxn13975_c: 2-(2'-methylthio)ethylmalate hydroxymutase | 2-(2'-Methylthio)ethylmalate <=> 3-(2'-Methylthio)ethylmalate | cytosol | 5.4.4.- | ssui:T15_2020 | -
rxn14156_c: 2-(3'-methylthio)heptylmalate hydroxymutase | 2-(7'-Methylthio)heptylmalate <=> 3-(7'-Methylthio)heptylmalate | cytosol | 5.4.4.- | ssui:T15_2020 | -
rxn14059_c: 2-(3'-methylthio)butylmalate hydroxymutase | 2-(4'-Methylthio)butylmalate <=> 3-(4'-Methylthio)butylmalate | cytosol | 5.4.4.- | ssui:T15_2020 | -
rxn14278_c: 2-(3'-methylthio)pentylmalate hydroxymutase | 2-(5'-Methylthio)pentylmalate <=> 3-(5'-Methylthio)pentylmalate | cytosol | 5.4.4.- | ssui:T15_2020 | -
rxn13995_c: 2-(3'-methylthio)hexylmalate hydroxymutase | 2-(6'-Methylthio)hexylmalate <=> 3-(6'-Methylthio)hexylmalate | cytosol | 5.4.4.- | ssui:T15_2020 | -
rxn14248_c: 2-(3'-methylthio)propylmalate hydroxymutase | 2-(3'-Methylthio)propylmalate <=> 3-(3'-Methylthio)propylmalate | cytosol | 5.4.4.- | ssui:T15_2020 | -